Reactions with no subsystem in Firmicutes bacterium CAG:194 (metagenomic species pangenome msp_0168) (part 1 of 3)
Subsystem of Gut microbiome atlas model msp_0168, a genome-scale metabolic model of Firmicutes bacterium CAG:194 (metagenomic species pangenome msp_0168). It holds 609 reactions.

1. Raffinose:raffinose alpha-D-galactosyltransferase, EC 2.4.1.166
   2 Melitose ⇌ Sucrose + 1F-alpha-D-Galactosylraffinose  (cytosol)

2. Tannin acylhydrolase, EC 3.1.1.20
   H2O + Digallate → H+ + 2 Gallate  (cytosol)

3. Triphosphate phosphohydrolase, EC 3.6.1.25, 3.6.1.1
   Phosphate + PPi → H2O + Triphosphate  (cytosol)

4. ATP:polyphosphate phosphotransferase, EC 2.7.4.1
   ADP + H+ + Triphosphate → ATP + PPi  (cytosol)

5. adenylate kinase (Inorganic triphosphate), EC 2.7.4.3
   AMP + H+ + Triphosphate ⇌ ADP + PPi  (cytosol)

6. (S)-Lactate adenylohydrolase, EC 3.6.1.29
   H2O + P1,P2-Bis(5'-adenosyl) triphosphate ⇌ ADP + AMP  (cytosol)

7. S-Adenosyl-L-homocysteine aminohydrolase, EC 3.5.4.28
   NH3 + S-Inosyl-L-homocysteine → H2O + S-Adenosyl-homocysteine + H+  (cytosol)

8. S-Adenosyl-L-methionine:uroporphyrin-III C-methyltransferase, EC 2.1.1.107
   2 S-Adenosyl-L-methionine + 2 H+ + Uroporphyrin III ⇌ 2 S-Adenosyl-homocysteine + Sirohydrochlorin  (cytosol)

9. uroporphyrinogen methyltransferase, EC 2.1.1.107
   2 S-Adenosyl-L-methionine + UroporphyrinogenIII ⇌ 2 S-Adenosyl-homocysteine + 4 H+ + Sirohydrochlorin  (cytosol)

10. sirohydrochlorin ferrochelatase
   Fe2+ + Sirohydrochlorin ⇌ 2 H+ + Siroheme  (cytosol)

11. Biomass_Bacteria
   54.613 H2O + 59.98 ATP + 0.001787 NAD + 4.5e-05 NADH + 0.000335 NADPH + 0.000112 NADP + 0.000168 CoA + 0.01128 NH3 + 0.000223 FAD + 0.000223 Pyridoxal phosphate + 0.000223 S-Adenosyl-L-methionine + 0.000279 Acetyl-CoA + 0.2557 L-Glutamate + 0.000223 Heme + 0.003008 Mn2+ + 0.5953 Glycine + 0.003008 Zn2+ + 0.4991 L-Alanine + 0.2091 GTP + 0.3334 L-Lysine + 0.2342 L-Aspartate + 0.000223 GSH + 0.00376 Sulfate + 0.2874 L-Arginine + 0.1298 CTP + 0.2557 L-Glutamine + 0.2097 L-Serine + 0.000223 TPP + 0.003008 Cu2+ + 0.1493 L-Methionine + 0.1401 UTP + 0.004512 Ca2+ + 0.05523 L-Tryptophan + 0.18 L-Phenylalanine + 0.134 L-Tyrosine + 3.1e-05 Malonyl-CoA + 9.8e-05 Succinyl-CoA + 0.08899 L-Cysteine + 0.000223 Tetrahydrofolate + 0.004512 Cl- + 0.4378 L-Leucine + 0.02481 dATP + 0.03327 Putrescine + 0.0921 L-Histidine + 0.000223 5-10-Methylenetetrahydrofolate + 0.2148 L-Proline + 0.2342 L-Asparagine + 0.003008 Co2+ + 0.4119 L-Valine + 0.2465 L-Threonine + 0.000223 10-Formyltetrahydrofolate + 0.000223 Chorismate + 0.000223 Riboflavin + 0.02561 dGTP + 0.007519 Mg + 0.006744 Spermidine + 0.2823 L-Isoleucine + 0.000223 5-Methyltetrahydrofolate + 0.02561 dCTP + 0.02481 TTP + 0.000223 Siroheme + 5.5e-05 Bactoprenyl diphosphate + 0.006767 Fe2+ + 0.006767 fe3 + 0.001345 two linked disacharide tripeptide murein units (uncrosslinked, middle of chain) + 0.000605 two disacharide linked murein units, tripeptide crosslinked tetrapeptide (A2pm->D-ala) (middle of chain) + 0.005381 two linked disacharide tetrapeptide murein units (uncrosslinked, middle of chain) + 0.005448 two disacharide linked murein units, tetrapeptide corsslinked tetrapeptide (A2pm->D-ala) (middle of chain) + 0.000673 three disacharide linked murein units (tetrapeptide crosslinked tetrapeptide (A2pm->D-ala) & tetrapeptide corsslinked tetrapeptide (A2pm->D-ala)) (middle of chain) → 59.81 ADP + 58.8062 Phosphate + 0.7498 PPi + 59.81 H+ + Biomass  (cytosol)

12. D-Mannitol-1-phosphate:NAD+ 5-oxidoreductase, EC 1.1.1.17
   NAD + D-mannitol-1-phosphate ⇌ NADH + H+ + D-fructose-6-phosphate  (cytosol)

13. Pyrophosphate:D-fructose-6-phosphate 1-phosphotransferase, EC 2.7.1.90
   PPi + D-fructose-6-phosphate → Phosphate + H+ + D-fructose-1,6-bisphosphate  (cytosol)

14. CTP:D-fructose-6-phosphate 1-phosphotransferase, EC 2.7.1.11
   CTP + D-fructose-6-phosphate → CDP + D-fructose-1,6-bisphosphate  (cytosol)

15. CTP:pyruvate O2-phosphotransferase, EC 2.7.1.40
   Phosphoenolpyruvate + CDP → Pyruvate + CTP  (cytosol)

16. Cystathionine L-homocysteine-lyase (deaminating), EC 4.4.1.8
   H2O + Cystathionine ⇌ NH3 + Pyruvate + Homocysteine  (cytosol)

17. 2-Acetolactate pyruvate-lyase (carboxylating), EC 2.2.1.6
   TPP + ALCTT ⇌ Pyruvate + 2-Hydroxyethyl-ThPP  (cytosol)

18. rxn05938, EC 1.2.7.1
   CoA + Pyruvate + Oxidizedferredoxin → CO2 + Acetyl-CoA + H+ + Reducedferredoxin  (cytosol)

19. Acetyl-CoA:citrate CoA-transferase, EC 2.8.3.10
   Acetyl-CoA + Citrate ⇌ Acetate + (3S)-Citryl-CoA  (cytosol)

20. O-Acetylhomoserine succinate-lyase (adding cysteine), EC 2.5.1.48
   Selenocysteine + O-Acetylhomoserine ⇌ Acetate + H+ + Selenocystathionine  (cytosol)

21. Acetate:citrate-(pro-3S)-lyase(thiol-form) ligase (AMP-forming), EC 6.2.1.22
   ATP + Acetate + H+ + Citrate (pro-3S)-lyase (thiol form) ⇌ PPi + AMP + Citrate (pro-3S)-lyase (acetyl form)  (cytosol)

22. Selenocystathionine Lysteine-lyase (deaminating), EC 4.4.1.1
   H2O + Selenocystathionine ⇌ NH3 + 2-Oxobutyrate + Selenocysteine  (cytosol)

23. (S)-2-Aceto-2-hydroxybutanoate pyruvate-lyase (carboxylating), EC 2.2.1.6
   2-Oxobutyrate + 2-Hydroxyethyl-ThPP → TPP + 2-Aceto-2-hydroxybutanoate  (cytosol)

24. D-xylulose-5-phosphate:thiamin diphosphate, EC 2.2.1.1, 2.2.1.3
   TPP + D-Xylulose5-phosphate ⇌ Glyceraldehyde3-phosphate + 2-(1,2-Dihydroxyethyl)-TPP  (cytosol)

25. Hypothetical enzyme
   H2O + Pyruvate + Glyceraldehyde3-phosphate → Phosphate + CO2 + 1-Deoxy-D-xylulose  (cytosol)

26. thiazole synthesis from xylulose
   L-Tyrosine + L-Cysteine + 1-Deoxy-D-xylulose → H2O + CO2 + NH3 + Pyruvate + 2 H+ + 4-Methyl-5--2-hydroxyethyl-thiazole + 4-Hydroxy-benzylalcohol  (cytosol)

27. Phosphoenolpyruvate:protein-L-histidine N-pros-phosphotransferase, EC 2.7.3.9
   Pyruvate + H+ + Protein N-pros-phosphohistidine → Phosphoenolpyruvate + Protein histidine  (cytosol)

28. UTP:pyruvate O2-phosphotransferase, EC 2.7.1.40
   UDP + Phosphoenolpyruvate → Pyruvate + UTP  (cytosol)

29. PDH2, EC 1.2.7.1
   CoA + Pyruvate + FMN + H+ → CO2 + Acetyl-CoA + FMNH2  (cytosol)

30. Acetyl-CoA:maltose O-acetyltransferase, EC 2.3.1.79
   Acetyl-CoA + Maltose → CoA + Acetyl-maltose  (cytosol)

31. Acetyl-CoA:kanamycin-B N6'-acetyltransferase, EC 2.3.1.82
   Acetyl-CoA + Bekanamycin → CoA + H+ + N6'-Acetylkanamycin-B  (cytosol)

32. Acetyl-CoA:chloramphenicol O3-acetyltransferase, EC 2.3.1.28
   Acetyl-CoA + Chloramphenicol → CoA + Chloramphenicol 3-acetate  (cytosol)

33. KAS8, EC 2.3.1.41
   14 NADPH + Acetyl-CoA + 20 H+ + 7 Malonyl-CoA → 6 H2O + 14 NADP + 8 CoA + 7 CO2 + Palmitate  (cytosol)

34. 2-acyl-glycerophospho-ethanolamine acyltransferase (n-C16:0), EC 2.3.1.40
   ATP + H+ + Palmitate + 2-Acyl-sn-glycero-3-phosphoethanolamine (n-C16:0) → PPi + AMP + phosphatidylethanolamine dihexadecanoyl  (cytosol)

35. Phospholipase A2 (phosphatidylethanolamine, n-C16:0) (periplasm), EC 3.1.1.4
   H2O + phosphatidylethanolamine dihexadecanoyl → H+ + Palmitate + 1-Acyl-sn-glycero-3-phosphoethanolamine hexadecanoyl  (cytosol)

36. 2-acyl-glycerophospho-glycerol acyltransferase (n-C16:0), EC 2.3.1.40
   ATP + H+ + Palmitate + 2-Acyl-sn-glycero-3-phosphoglycerol hexadecanoyl → PPi + AMP + Phosphatidylglycerol dihexadecanoyl  (cytosol)

37. Phospholipase A2 (phosphatidylglycerol, n-C16:0) (periplasm), EC 3.1.1.4
   H2O + Phosphatidylglycerol dihexadecanoyl → H+ + Palmitate + 1-Acyl-sn-glycero-3-phosphoglycerol hexadecanoyl  (cytosol)

38. acyl-[acyl-carrier-protein] synthetase  (n-C16:0), EC 6.2.1.20
   ATP + H+ + Palmitate + ACP ⇌ PPi + AMP + Palmitoyl-ACP  (cytosol)

39. 3-oxoacyl-[acyl-carrier-protein] synthase (n-C18:0), EC 2.3.1.41
   H+ + Malonyl-acyl-carrierprotein- + Palmitoyl-ACP → CO2 + ACP + 3-Oxooctadecanoyl-[acyl-carrier protein]  (cytosol)

40. tetradecanoyl-ACP:[acyl-carrier-protein] transferase, EC 2.3.1.1
   CoA + Myristoyl-ACP ⇌ Myristoyl-CoA + ACP  (cytosol)

41. G3POA_BS, EC 2.3.1.15
   Glycerol-3-phosphate + 0.1 Palmitoyl-CoA + 0.03 strcoa + 0.03 Myristoyl-CoA + 0.07 fa11coa + 0.17 fa12coa + 0.01 fa1coa + 0.2 fa3coa + 0.34 fa4coa + 0.05 fa6coa ⇌ CoA + 0.01 1ag3p_BS  (cytosol)

42. glycerol-3-phosphate O-acyltransferase, EC 2.3.1.15
   Glycerol-3-phosphate + 0.1 Palmitoyl-CoA + 0.03 strcoa + 0.03 Myristoyl-CoA + 0.07 Iso-C17:0 CoA + 0.17 Anteiso-C17:0 CoA + 0.01 Iso-C14:0 CoA + 0.2 Iso-C15:0 CoA + 0.34 Anteiso-C15:0 CoA + 0.05 Iso-C16:0 CoA ⇌ CoA + 0.01 1ag3p_BS  (cytosol)

43. myristoyl-glycerol-3-phosphate O-acyltransferase, EC 2.3.1.15
   Glycerol-3-phosphate + Myristoyl-CoA → CoA + 1-tetradecanoyl-sn-glycerol 3-phosphate  (cytosol)

44. 1-tetradecanoyl-sn-glycerol 3-phosphate O-acyltransferase (n-C14:0), EC 2.3.1.51
   Myristoyl-ACP + 1-tetradecanoyl-sn-glycerol 3-phosphate → ACP + 1,2-ditetradecanoyl-sn-glycerol 3-phosphate  (cytosol)

45. acyl-[acyl-carrier-protein] synthetase (n-C14:0), EC 6.2.1.20
   ATP + H+ + Myristic acid + ACP ⇌ PPi + AMP + Myristoyl-ACP  (cytosol)

46. glycerol-3-phosphate acyltransferase (C14:0), EC 2.3.1.15
   Glycerol-3-phosphate + Myristoyl-ACP → ACP + 1-tetradecanoyl-sn-glycerol 3-phosphate  (cytosol)

47. acyl-[acyl-carrier-protein] synthetase  (n-C14:1), EC 6.2.1.20
   ATP + H+ + ACP + tetradecenoate ⇌ PPi + AMP + Tetradecenoyl-ACP  (cytosol)

48. 3-oxoacyl-[acyl-carrier-protein] synthase (n-C16:1), EC 2.3.1.41
   H+ + Malonyl-acyl-carrierprotein- + Tetradecenoyl-ACP → CO2 + ACP + 3-oxo-cis-palm-9-eoyl-[acyl-carrier protein]  (cytosol)

49. acyl-[acyl-carrier-protein] synthetase  (n-C16:1), EC 6.2.1.20
   ATP + H+ + ACP + hexadecenoate ⇌ PPi + AMP + Hexadecenoyl-ACP  (cytosol)

50. 3-oxoacyl-[acyl-carrier-protein] synthase (n-C18:1), EC 2.3.1.41
   H+ + Malonyl-acyl-carrierprotein- + Hexadecenoyl-ACP → CO2 + ACP + 3-oxo-cis-vacc-11-enoyl-[acyl-carrier protein]  (cytosol)

51. acyl-[acyl-carrier-protein] synthetase  (n-C18:1), EC 6.2.1.20
   ATP + H+ + ACP + octadecenoate → PPi + AMP + Octadecenoyl-ACP  (cytosol)

52. 1-octadec-7-enoyl-sn-glycerol 3-phosphate O-acyltransferase (n-C18:1), EC 2.3.1.51
   Octadecenoyl-ACP + 1-octadec-11-enoyl-sn-glycerol 3-phosphate ⇌ ACP + 1,2-dioctadec-11-enoyl-sn-glycerol 3-phosphate  (cytosol)

53. acyl-[acyl-carrier-protein] synthetase  (n-C12:0), EC 6.2.1.20
   ATP + H+ + ddca + ACP ⇌ PPi + AMP + Dodecanoyl-ACP  (cytosol)

54. 1-tetradecanoyl-sn-glycerol 3-phosphate O-acyltransferase (n-C12:0), EC 2.3.1.51
   Dodecanoyl-ACP + 1-dodecanoyl-sn-glycerol 3-phosphate → ACP + 1,2-didodecanoyl-sn-glycerol 3-phosphate  (cytosol)

55. acyl-[acyl-carrier-protein] synthetase  (n-C8:0), EC 6.2.1.20
   ATP + H+ + octanoate + ACP ⇌ PPi + AMP + Octanoyl-ACP  (cytosol)

56. 1-tetradec-7-enoyl-sn-glycerol 3-phosphate O-acyltransferase (n-C14:1), EC 2.3.1.51
   Tetradecenoyl-ACP + 1-tetradec-7-enoyl-sn-glycerol 3-phosphate ⇌ ACP + 1,2-ditetradec-7-enoyl-sn-glycerol 3-phosphate  (cytosol)

57. glycerol-3-phosphate acyltransferase (C14:1), EC 2.3.1.15
   Glycerol-3-phosphate + Tetradecenoyl-ACP ⇌ ACP + 1-tetradec-7-enoyl-sn-glycerol 3-phosphate  (cytosol)

58. glycerol-3-phosphate acyltransferase (C18:1), EC 2.3.1.15
   Glycerol-3-phosphate + Octadecenoyl-ACP ⇌ ACP + 1-octadec-11-enoyl-sn-glycerol 3-phosphate  (cytosol)

59. b-ketoacyl synthetase (Iso-C13:0), EC 2.3.1.41
   6 NADPH + 9 H+ + 3 Malonyl-acyl-carrierprotein- + Iso-C7:0 ACP ⇌ 3 H2O + 6 NADP + 3 CO2 + 3 ACP + Iso-C13:0 ACP  (cytosol)

60. b-ketoacyl synthetase (Iso-C14:0), EC 2.3.1.41
   8 NADPH + 12 H+ + 4 Malonyl-acyl-carrierprotein- + Iso-C6:0 ACP ⇌ 4 H2O + 8 NADP + 4 CO2 + 4 ACP + Iso-C14:0 ACP  (cytosol)

61. b-ketoacyl synthetase (Iso-C15:0), EC 2.3.1.41
   8 NADPH + 12 H+ + 4 Malonyl-acyl-carrierprotein- + Iso-C7:0 ACP ⇌ 4 H2O + 8 NADP + 4 CO2 + 4 ACP + iso-C15:0 ACP  (cytosol)

62. b-ketoacyl synthetase (C15:0), EC 2.3.1.41
   10 NADPH + 15 H+ + 5 Malonyl-acyl-carrierprotein- + Fatty Acid (n-C5:0 ACP) ⇌ 5 H2O + 10 NADP + 5 CO2 + 5 ACP + pentadecanoyl-ACP (n-C15:0ACP)  (cytosol)

63. b-ketoacyl synthetase (Iso-C16:0), EC 2.3.1.41
   10 NADPH + 15 H+ + 5 Malonyl-acyl-carrierprotein- + Iso-C6:0 ACP ⇌ 5 H2O + 10 NADP + 5 CO2 + 5 ACP + Iso-C16:0 ACP  (cytosol)

64. b-ketoacyl synthetase (Iso-C17:0), EC 2.3.1.41
   10 NADPH + 15 H+ + 5 Malonyl-acyl-carrierprotein- + Iso-C7:0 ACP ⇌ 5 H2O + 10 NADP + 5 CO2 + 5 ACP + Iso-C17:0 ACP  (cytosol)

65. b-ketoacyl synthetase (C17:0), EC 2.3.1.41
   12 NADPH + 18 H+ + 6 Malonyl-acyl-carrierprotein- + Fatty Acid (n-C5:0 ACP) ⇌ 6 H2O + 12 NADP + 6 CO2 + 6 ACP + heptadecanoyl-ACP (n-C17:0ACP)  (cytosol)

66. Lysophospholipase L1 (2-acylglycerophosphotidate, n-C18:1) (periplasm), EC 3.1.1.5
   H2O + 1-octadec-11-enoyl-sn-glycerol 3-phosphate → H+ + Glycerol-3-phosphate + octadecenoate  (cytosol)

67. glycerol-3-phosphate acyltransferase (C12:0), EC 2.3.1.15
   Glycerol-3-phosphate + Dodecanoyl-ACP → ACP + 1-dodecanoyl-sn-glycerol 3-phosphate  (cytosol)

68. Lysophospholipase L1 (2-acylglycerophosphotidate, n-C12:0) (periplasm), EC 3.1.1.5
   H2O + 1-dodecanoyl-sn-glycerol 3-phosphate → H+ + Glycerol-3-phosphate + ddca  (cytosol)

69. glycerol-3-phosphate acyltransferase (C16:0), EC 2.3.1.15
   Glycerol-3-phosphate + Palmitoyl-ACP → ACP + 1-hexadecanoyl-sn-glycerol 3-phosphate  (cytosol)

70. 1-hexadecanoyl-sn-glycerol 3-phosphate O-acyltransferase (n-C16:0), EC 2.3.1.51
   Palmitoyl-ACP + 1-hexadecanoyl-sn-glycerol 3-phosphate → ACP + 1,2-dihexadecanoyl-sn-glycerol 3-phosphate  (cytosol)

71. CDP-diacylglycerol synthetase (n-C16:0), EC 2.7.7.41
   CTP + 1,2-dihexadecanoyl-sn-glycerol 3-phosphate ⇌ PPi + CDP-1,2-dihexadecanoylglycerol  (cytosol)

72. Phosphatidylglycerol synthase (n-C16:0), EC 2.7.8.5
   Glycerol-3-phosphate + CDP-1,2-dihexadecanoylglycerol → CMP + Phosphatidylglycerophosphate dihexadecanoyl  (cytosol)

73. Phosphatidylserine syntase (n-C16:0), EC 2.7.8.8
   L-Serine + CDP-1,2-dihexadecanoylglycerol → CMP + H+ + phosphatidylserine dihexadecanoyl  (cytosol)

74. Phosphatidylserine decarboxylase (n-C16:0), EC 4.1.1.65
   2 H+ + phosphatidylserine dihexadecanoyl ⇌ CO2 + phosphatidylethanolamine dihexadecanoyl  (cytosol)

75. Phospholipase A2 (phosphatidate, n-C16:0) (periplasm), EC 3.1.1.4
   H2O + 1,2-dihexadecanoyl-sn-glycerol 3-phosphate → H+ + Palmitate + 1-hexadecanoyl-sn-glycerol 3-phosphate  (cytosol)

76. Lysophospholipase L1 (2-acylglycerophosphotidate, n-C16:0) (periplasm), EC 3.1.1.5
   H2O + 1-hexadecanoyl-sn-glycerol 3-phosphate → H+ + Glycerol-3-phosphate + Palmitate  (cytosol)

77. glycerol-3-phosphate acyltransferase (C16:1), EC 2.3.1.15
   Glycerol-3-phosphate + Hexadecenoyl-ACP → ACP + 1-hexadec-9-enoyl-sn-glycerol 3-phosphate  (cytosol)

78. 1-hexadec-7-enoyl-sn-glycerol 3-phosphate O-acyltransferase (n-C16:1), EC 2.3.1.51
   Hexadecenoyl-ACP + 1-hexadec-9-enoyl-sn-glycerol 3-phosphate → ACP + 1,2-dihexadec-9-enoyl-sn-glycerol 3-phosphate  (cytosol)

79. CDP-diacylglycerol synthetase (n-C16:1), EC 2.7.7.41
   CTP + 1,2-dihexadec-9-enoyl-sn-glycerol 3-phosphate ⇌ PPi + CDP-1,2-dihexadec-9-enoylglycerol  (cytosol)

80. Phosphatidylglycerol synthase (n-C16:1), EC 2.7.8.5
   Glycerol-3-phosphate + CDP-1,2-dihexadec-9-enoylglycerol ⇌ CMP + Phosphatidylglycerophosphate dihexadec-9-enoyl  (cytosol)

81. Phosphatidylserine syntase (n-C16:1), EC 2.7.8.8
   L-Serine + CDP-1,2-dihexadec-9-enoylglycerol → CMP + H+ + phosphatidylserine dihexadec-9-enoyl  (cytosol)

82. Phosphatidylserine decarboxylase (n-C16:1), EC 4.1.1.65
   2 H+ + phosphatidylserine dihexadec-9-enoyl ⇌ CO2 + phosphatidylethanolamine dihexadec-9enoyl  (cytosol)

83. Phospholipase A2 (phosphatidylethanolamine, n-C16:1) (periplasm), EC 3.1.1.4
   H2O + phosphatidylethanolamine dihexadec-9enoyl → H+ + hexadecenoate + 1-Acyl-sn-glycero-3-phosphoethanolamine hexadec-9-enoyl  (cytosol)

84. 2-acyl-glycerophospho-ethanolamine acyltransferase (n-C16:1), EC 2.3.1.40
   ATP + H+ + hexadecenoate + 2-Acyl-sn-glycero-3-phosphoethanolamine hexadec-9-enoyl → PPi + AMP + phosphatidylethanolamine dihexadec-9enoyl  (cytosol)

85. 2-acyl-glycerophospho-glycerol acyltransferase (n-C16:1), EC 2.3.1.40
   ATP + H+ + hexadecenoate + 2-Acyl-sn-glycero-3-phosphoglycerol hexadec-9-enoyl → PPi + AMP + Phosphatidylglycerol dihexadec-9-enoyl  (cytosol)

86. Phospholipase A2 (phosphatidylglycerol, n-C16:1) (periplasm), EC 3.1.1.4
   H2O + Phosphatidylglycerol dihexadec-9-enoyl → H+ + hexadecenoate + 1-Acyl-sn-glycero-3-phosphoglycerol hexadec-9-enoyl  (cytosol)

87. fatty-acid-CoA ligase (hexadecenoate transport via vectoral Co-A coupling), EC 6.2.1.3
   ATP + CoA + H+ + hexadecenoate → PPi + AMP + Hexadecenoyl-CoA  (cytosol)

88. Lysophospholipase L1 (2-acylglycerophosphoglycerol, n-C16:1) (periplasm), EC 3.1.1.5
   H2O + 1-Acyl-sn-glycero-3-phosphoglycerol hexadec-9-enoyl → H+ + Glycerophosphoglycerol + hexadecenoate  (cytosol)

89. Glycerophosphodiester phosphodiesterase (Glycerophosphoglycerol), EC 3.1.4.46
   H2O + Glycerophosphoglycerol → Glycerol-3-phosphate + Glycerol  (cytosol)

90. glycerol-3-phosphate acyltransferase (C18:0), EC 2.3.1.15
   Glycerol-3-phosphate + Octadecanoyl-ACP → ACP + 1-octadecanoyl-sn-glycerol 3-phosphate  (cytosol)

91. 1-octadecanoyl-sn-glycerol 3-phosphate O-acyltransferase (n-C18:0), EC 2.3.1.51
   Octadecanoyl-ACP + 1-octadecanoyl-sn-glycerol 3-phosphate → ACP + 1,2-dioctadecanoyl-sn-glycerol 3-phosphate  (cytosol)

92. CDP-diacylglycerol synthetase (n-C18:0), EC 2.7.7.41
   CTP + 1,2-dioctadecanoyl-sn-glycerol 3-phosphate ⇌ PPi + CDP-1,2-dioctadecanoylglycerol  (cytosol)

93. Phosphatidylglycerol synthase (n-C18:0), EC 2.7.8.5
   Glycerol-3-phosphate + CDP-1,2-dioctadecanoylglycerol ⇌ CMP + Phosphatidylglycerophosphate dioctadecanoyl  (cytosol)

94. Phosphatidylserine syntase (n-C18:0), EC 2.7.8.8
   L-Serine + CDP-1,2-dioctadecanoylglycerol → CMP + H+ + phosphatidylserine dioctadecanoyl  (cytosol)

95. Phosphatidylserine decarboxylase (n-C18:0), EC 4.1.1.65
   2 H+ + phosphatidylserine dioctadecanoyl ⇌ CO2 + phosphatidylethanolamine dioctadecanoyl  (cytosol)

96. Phospholipase A2 (phosphatidylethanolamine, n-C18:0) (periplasm), EC 3.1.1.4
   H2O + phosphatidylethanolamine dioctadecanoyl ⇌ 3 H+ + ocdca + L-2-Lysophosphatidylethanolamine  (cytosol)

97. 2-acyl-glycerophospho-ethanolamine acyltransferase (n-C18:0), EC 2.3.1.40
   ATP + H+ + ocdca + 2-Acyl-sn-glycero-3-phosphoethanolamine (n-C18:0) → PPi + AMP + phosphatidylethanolamine dioctadecanoyl  (cytosol)

98. 2-acyl-glycerophospho-glycerol acyltransferase (n-C18:0), EC 2.3.1.40
   ATP + H+ + ocdca + 2-Acyl-sn-glycero-3-phosphoglycerol octadecanoyl → PPi + AMP + Phosphatidylglycerol dioctadecanoyl  (cytosol)

99. Phospholipase A2 (phosphatidylglycerol, n-C18:0) (periplasm), EC 3.1.1.4
   H2O + Phosphatidylglycerol dioctadecanoyl → H+ + ocdca + 1-Acyl-sn-glycero-3-phosphoglycerol octadecanoyl  (cytosol)

100. fatty-acid-CoA ligase (octadecanoate transport via vectoral Co-A coupling), EC 6.2.1.3
   ATP + CoA + H+ + ocdca → PPi + AMP + strcoa  (cytosol)

101. stearoyl-1-acylglycerol-3-phosphate O-acyltransferase, EC 2.3.1.51
   strcoa + 1-octadecanoyl-sn-glycerol 3-phosphate → CoA + 1,2-dioctadecanoyl-sn-glycerol 3-phosphate  (cytosol)

102. Phospholipase A2 (phosphatidate, n-C18:0) (periplasm), EC 3.1.1.4
   H2O + 1,2-dioctadecanoyl-sn-glycerol 3-phosphate → H+ + ocdca + 1-octadecanoyl-sn-glycerol 3-phosphate  (cytosol)

103. Lysophospholipase L1 (2-acylglycerophosphotidate, n-C18:0) (periplasm), EC 3.1.1.5
   H2O + 1-octadecanoyl-sn-glycerol 3-phosphate → H+ + Glycerol-3-phosphate + ocdca  (cytosol)

104. Phosphatidylglycerol synthase (n-C12:0), EC 2.7.8.5
   Glycerol-3-phosphate + CDP-1,2-didodecanoylglycerol ⇌ CMP + Phosphatidylglycerophosphate didodecanoyl  (cytosol)

105. Phosphatidylglycerol synthase (n-C14:0), EC 2.7.8.5
   Glycerol-3-phosphate + CDP-1,2-ditetradecanoylglycerol ⇌ CMP + Phosphatidylglycerophosphate ditetradecanoyl  (cytosol)

106. Phosphatidylglycerol synthase (n-C14:1), EC 2.7.8.5
   Glycerol-3-phosphate + CDP-1,2-ditetradec-7-enoylglycerol ⇌ CMP + Phosphatidylglycerophosphate ditetradec-7-enoyl  (cytosol)

107. Phosphatidylglycerol synthase (n-C18:1), EC 2.7.8.5
   Glycerol-3-phosphate + CDP-1,2-dioctadec-11-enoylglycerol ⇌ CMP + Phosphatidylglycerophosphate dioctadec-11-enoyl  (cytosol)

108. palmitoyl-glycerol-3-phosphate O-acyltransferase, EC 2.3.1.15
   Glycerol-3-phosphate + Palmitoyl-CoA → CoA + 1-hexadecanoyl-sn-glycerol 3-phosphate  (cytosol)

109. palmitoyl-1-acylglycerol-3-phosphate O-acyltransferase, EC 2.3.1.51
   Palmitoyl-CoA + 1-hexadecanoyl-sn-glycerol 3-phosphate → CoA + 1,2-dihexadecanoyl-sn-glycerol 3-phosphate  (cytosol)

110. isoheptadecanoyl-glycerol-3-phosphate O-acyltransferase, EC 2.3.1.15
   Glycerol-3-phosphate + fa11coa → CoA + 1-isoheptadecanoyl-sn-glycerol 3-phosphate  (cytosol)

111. isoheptadecanoyl-1-acylglycerol-3-phosphate O-acyltransferase, EC 2.3.1.51
   fa11coa + 1-isoheptadecanoyl-sn-glycerol 3-phosphate → CoA + 1,2-diisoheptadecanoyl-sn-glycerol 3-phosphate  (cytosol)

112. isoheptadecanoyl-phosphatidate cytidylyltransferase, EC 2.7.7.41
   CTP + 1,2-diisoheptadecanoyl-sn-glycerol 3-phosphate ⇌ PPi + CDP-1,2-diisoheptadecanoylglycerol  (cytosol)

113. isoheptadecanoyl-CDPdiacylglycerol-serine O-phosphatidyltransferase, EC 2.7.8.8
   L-Serine + CDP-1,2-diisoheptadecanoylglycerol → CMP + H+ + Diisoheptadecanoylphosphatidylserine  (cytosol)

114. isoheptadecanoyl-CDPdiacylglycerol:sn-glycerol-3-phosphate 3-phosphatidyltransferase, EC 2.7.8.5
   Glycerol-3-phosphate + CDP-1,2-diisoheptadecanoylglycerol → CMP + Diisoheptadecanoylphosphatidylglycerophosphate  (cytosol)

115. anteisoheptadecanoyl-glycerol-3-phosphate O-acyltransferase, EC 2.3.1.15
   Glycerol-3-phosphate + fa12coa → CoA + 1-anteisoheptadecanoyl-sn-glycerol 3-phosphate  (cytosol)

116. anteisoheptadecanoyl-1-acylglycerol-3-phosphate O-acyltransferase, EC 2.3.1.51
   fa12coa + 1-anteisoheptadecanoyl-sn-glycerol 3-phosphate → CoA + 1,2-dianteisoheptadecanoyl-sn-glycerol 3-phosphate  (cytosol)

117. anteisoheptadecanoyl-phosphatidate cytidylyltransferase, EC 2.7.7.41
   CTP + 1,2-dianteisoheptadecanoyl-sn-glycerol 3-phosphate ⇌ PPi + CDP-1,2-dianteisoheptadecanoylglycerol  (cytosol)

118. anteisoheptadecanoyl-CDPdiacylglycerol-serine O-phosphatidyltransferase, EC 2.7.8.8
   L-Serine + CDP-1,2-dianteisoheptadecanoylglycerol → CMP + H+ + Dianteisoheptadecanoylphosphatidylserine  (cytosol)

119. anteisoheptadecanoyl-CDPdiacylglycerol:sn-glycerol-3-phosphate 3-phosphatidyltransferase, EC 2.7.8.5
   Glycerol-3-phosphate + CDP-1,2-dianteisoheptadecanoylglycerol → CMP + Dianteisoheptadecanoylphosphatidylglycerophosphate  (cytosol)

120. isotetradecanoyl-glycerol-3-phosphate O-acyltransferase, EC 2.3.1.15
   Glycerol-3-phosphate + fa1coa → CoA + 1-isotetradecanoyl-sn-glycerol 3-phosphate  (cytosol)

121. isotetradecanoyl-1-acylglycerol-3-phosphate O-acyltransferase, EC 2.3.1.51
   fa1coa + 1-isotetradecanoyl-sn-glycerol 3-phosphate → CoA + 1,2-diisotetradecanoyl-sn-glycerol 3-phosphate  (cytosol)

122. isotetradecanoyl-phosphatidate cytidylyltransferase, EC 2.7.7.41
   CTP + 1,2-diisotetradecanoyl-sn-glycerol 3-phosphate ⇌ PPi + CDP-1,2-diisotetradecanoylglycerol  (cytosol)

123. isotetradecanoyl-CDPdiacylglycerol-serine O-phosphatidyltransferase, EC 2.7.8.8
   L-Serine + CDP-1,2-diisotetradecanoylglycerol → CMP + H+ + Diisotetradecanoylphosphatidylserine  (cytosol)

124. isotetradecanoyl-CDPdiacylglycerol:sn-glycerol-3-phosphate 3-phosphatidyltransferase, EC 2.7.8.5
   Glycerol-3-phosphate + CDP-1,2-diisotetradecanoylglycerol → CMP + Diisotetradecanoylphosphatidylglycerophosphate  (cytosol)

125. isopentadecanoyl-glycerol-3-phosphate O-acyltransferase, EC 2.3.1.15
   Glycerol-3-phosphate + fa3coa → CoA + 1-isopentadecanoyl-sn-glycerol 3-phosphate  (cytosol)

126. isopentadecanoyl-1-acylglycerol-3-phosphate O-acyltransferase, EC 2.3.1.51
   fa3coa + 1-isopentadecanoyl-sn-glycerol 3-phosphate → CoA + 1,2-diisopentadecanoyl-sn-glycerol 3-phosphate  (cytosol)

127. isopentadecanoyl-phosphatidate cytidylyltransferase, EC 2.7.7.41
   CTP + 1,2-diisopentadecanoyl-sn-glycerol 3-phosphate ⇌ PPi + CDP-1,2-diisopentadecanoylglycerol  (cytosol)

128. isopentadecanoyl-CDPdiacylglycerol-serine O-phosphatidyltransferase, EC 2.7.8.8
   L-Serine + CDP-1,2-diisopentadecanoylglycerol → CMP + H+ + Diisopentadecanoylphosphatidylserine  (cytosol)

129. isopentadecanoyl-CDPdiacylglycerol:sn-glycerol-3-phosphate 3-phosphatidyltransferase, EC 2.7.8.5
   Glycerol-3-phosphate + CDP-1,2-diisopentadecanoylglycerol → CMP + Diisopentadecanoylphosphatidylglycerophosphate  (cytosol)

130. anteisopentadecanoyl-glycerol-3-phosphate O-acyltransferase, EC 2.3.1.15
   Glycerol-3-phosphate + fa4coa → CoA + 1-anteisopentadecanoyl-sn-glycerol 3-phosphate  (cytosol)

131. anteisopentadecanoyl-1-acylglycerol-3-phosphate O-acyltransferase, EC 2.3.1.51
   fa4coa + 1-anteisopentadecanoyl-sn-glycerol 3-phosphate → CoA + 1,2-dianteisopentadecanoyl-sn-glycerol 3-phosphate  (cytosol)

132. anteisopentadecanoyl-phosphatidate cytidylyltransferase, EC 2.7.7.41
   CTP + 1,2-dianteisopentadecanoyl-sn-glycerol 3-phosphate ⇌ PPi + CDP-1,2-dianteisopentadecanoylglycerol  (cytosol)

133. anteisopentadecanoyl-CDPdiacylglycerol-serine O-phosphatidyltransferase, EC 2.7.8.8
   L-Serine + CDP-1,2-dianteisopentadecanoylglycerol → CMP + H+ + Dianteisopentadecanoylphosphatidylserine  (cytosol)

134. anteisopentadecanoyl-CDPdiacylglycerol:sn-glycerol-3-phosphate 3-phosphatidyltransferase, EC 2.7.8.5
   Glycerol-3-phosphate + CDP-1,2-dianteisopentadecanoylglycerol → CMP + Dianteisopentadecanoylphosphatidylglycerophosphate  (cytosol)

135. isohexadecanoyl-glycerol-3-phosphate O-acyltransferase, EC 2.3.1.15
   Glycerol-3-phosphate + fa6coa → CoA + 1-isohexadecanoyl-sn-glycerol 3-phosphate  (cytosol)

136. isohexadecanoyl-1-acylglycerol-3-phosphate O-acyltransferase, EC 2.3.1.51
   fa6coa + 1-isohexadecanoyl-sn-glycerol 3-phosphate → CoA + 1,2-diisohexadecanoyl-sn-glycerol 3-phosphate  (cytosol)

137. isohexadecanoyl-phosphatidate cytidylyltransferase, EC 2.7.7.41
   CTP + 1,2-diisohexadecanoyl-sn-glycerol 3-phosphate ⇌ PPi + CDP-1,2-diisohexadecanoylglycerol  (cytosol)

138. isohexadecanoyl-CDPdiacylglycerol-serine O-phosphatidyltransferase, EC 2.7.8.8
   L-Serine + CDP-1,2-diisohexadecanoylglycerol → CMP + H+ + Diisohexadecanoylphosphatidylserine  (cytosol)

139. isohexadecanoyl-CDPdiacylglycerol:sn-glycerol-3-phosphate 3-phosphatidyltransferase, EC 2.7.8.5
   Glycerol-3-phosphate + CDP-1,2-diisohexadecanoylglycerol → CMP + Diisohexadecanoylphosphatidylglycerophosphate  (cytosol)

140. Lysophospholipase L1 (2-acylglycerophosphoglycerol, n-C18:0) (periplasm), EC 3.1.1.5
   H2O + 1-Acyl-sn-glycero-3-phosphoglycerol octadecanoyl → H+ + ocdca + Glycerophosphoglycerol  (cytosol)

141. Lysophospholipase L1 (2-acylglycerophosphoethanolamine, n-C18:0) (periplasm), EC 3.1.1.5
   H2O + H+ + L-2-Lysophosphatidylethanolamine → Glycerophosphoethanolamine + ocdca  (cytosol)

142. Lysophospholipase L1 (2-acylglycerophosphoethanolamine, n-C18:1) (periplasm), EC 3.1.1.5
   H2O + L-2-Lysophosphatidylethanolamine → H+ + Glycerophosphoethanolamine + octadecenoate  (cytosol)

143. 2-acyl-glycerophospho-ethanolamine acyltransferase (n-C18:1), EC 2.3.1.40
   ATP + H+ + octadecenoate + 2-Acyl-sn-glycero-3-phosphoethanolamine octadec-11-enoyl → PPi + AMP + phosphatidylethanolamine dioctadec-11-enoyl  (cytosol)

144. Phospholipase A2 (phosphatidylethanolamine, n-C18:1) (periplasm), EC 3.1.1.4
   H2O + phosphatidylethanolamine dioctadec-11-enoyl → H+ + L-2-Lysophosphatidylethanolamine + octadecenoate  (cytosol)

145. 2-acyl-glycerophospho-glycerol acyltransferase (n-C18:1), EC 2.3.1.40
   ATP + H+ + octadecenoate + 2-Acyl-sn-glycero-3-phosphoglycerol octadec-11-enoyl → PPi + AMP + Phosphatidylglycerol dioctadec-11-enoyl  (cytosol)

146. Phospholipase A2 (phosphatidylglycerol, n-C18:1) (periplasm), EC 3.1.1.4
   H2O + Phosphatidylglycerol dioctadec-11-enoyl → H+ + octadecenoate + 1-Acyl-sn-glycero-3-phosphoglycerol octadec-11-enoyl  (cytosol)

147. fatty-acid-CoA ligase (octadecenoate transport via vectoral Co-A coupling), EC 6.2.1.3
   ATP + CoA + H+ + octadecenoate → PPi + AMP + Octadecenoyl-CoA  (cytosol)

148. Lysophospholipase L1 (2-acylglycerophosphoglycerol, n-C18:1) (periplasm), EC 3.1.1.5
   H2O + 1-Acyl-sn-glycero-3-phosphoglycerol octadec-11-enoyl → H+ + Glycerophosphoglycerol + octadecenoate  (cytosol)

149. Phosphatidylserine decarboxylase (n-C18:1), EC 4.1.1.65
   2 H+ + phosphatidylserine dioctadec-11-enoyl ⇌ CO2 + phosphatidylethanolamine dioctadec-11-enoyl  (cytosol)

150. Lysophospholipase L1 (2-acylglycerophosphoethanolamine, n-C16:1) (periplasm), EC 3.1.1.5
   H2O + 1-Acyl-sn-glycero-3-phosphoethanolamine hexadec-9-enoyl → H+ + Glycerophosphoethanolamine + hexadecenoate  (cytosol)

151. Phospholipase A2 (phosphatidate, n-C16:1) (periplasm), EC 3.1.1.4
   H2O + 1,2-dihexadec-9-enoyl-sn-glycerol 3-phosphate → H+ + hexadecenoate + 1-hexadec-9-enoyl-sn-glycerol 3-phosphate  (cytosol)

152. Lysophospholipase L1 (2-acylglycerophosphotidate, n-C16:1) (periplasm), EC 3.1.1.5
   H2O + 1-hexadec-9-enoyl-sn-glycerol 3-phosphate → H+ + Glycerol-3-phosphate + hexadecenoate  (cytosol)

153. 2-acyl-glycerophospho-ethanolamine acyltransferase (n-C12:0), EC 2.3.1.40
   ATP + H+ + ddca + 2-Acyl-sn-glycero-3-phosphoethanolamine dodecanoyl → PPi + AMP + phosphatidylethanolamine didodecanoyl  (cytosol)

154. Phospholipase A2 (phosphatidylethanolamine, n-C12:0) (periplasm), EC 3.1.1.4
   H2O + phosphatidylethanolamine didodecanoyl → H+ + ddca + 1-Acyl-sn-glycero-3-phosphoethanolamine dodecanoyl  (cytosol)

155. 2-acyl-glycerophospho-glycerol acyltransferase (n-C12:0), EC 2.3.1.40
   ATP + H+ + ddca + 2-Acyl-sn-glycero-3-phosphoglycerol dodecanoyl → PPi + AMP + Phosphatidylglycerol didodecanoyl  (cytosol)

156. Phospholipase A2 (phosphatidylglycerol, n-C12:0) (periplasm), EC 3.1.1.4
   H2O + Phosphatidylglycerol didodecanoyl → H+ + ddca + 1-Acyl-sn-glycero-3-phosphoglycerol dodecanoyl  (cytosol)

157. fatty-acid-CoA ligase (dodecanoate transport via vectoral Co-A coupling), EC 6.2.1.3
   ATP + CoA + H+ + ddca → PPi + AMP + Lauroyl-CoA  (cytosol)

158. Lysophospholipase L1 (2-acylglycerophosphoglycerol, n-C12:0) (periplasm), EC 3.1.1.5
   H2O + 1-Acyl-sn-glycero-3-phosphoglycerol dodecanoyl → H+ + ddca + Glycerophosphoglycerol  (cytosol)

159. Lysophospholipase L1 (2-acylglycerophosphoethanolamine, n-C12:0) (periplasm), EC 3.1.1.5
   H2O + 1-Acyl-sn-glycero-3-phosphoethanolamine dodecanoyl → H+ + Glycerophosphoethanolamine + ddca  (cytosol)

160. Phosphatidylserine decarboxylase (n-C12:0), EC 4.1.1.65
   2 H+ + phosphatidylserine didodecanoyl ⇌ CO2 + phosphatidylethanolamine didodecanoyl  (cytosol)

161. Lysophospholipase L1 (2-acylglycerophosphotidate, n-C14:1) (periplasm), EC 3.1.1.5
   H2O + 1-tetradec-7-enoyl-sn-glycerol 3-phosphate → H+ + Glycerol-3-phosphate + tetradecenoate  (cytosol)

162. 2-acyl-glycerophospho-ethanolamine acyltransferase (n-C14:1), EC 2.3.1.40
   ATP + H+ + tetradecenoate + 2-Acyl-sn-glycero-3-phosphoethanolamine tetradec-7-enoyl → PPi + AMP + phosphatidylethanolamine ditetradec-7-enoyl  (cytosol)

163. Phospholipase A2 (phosphatidylethanolamine, n-C14:1) (periplasm), EC 3.1.1.4
   H2O + phosphatidylethanolamine ditetradec-7-enoyl → H+ + tetradecenoate + 1-Acyl-sn-glycero-3-phosphoethanolamine tetradec-7-enoyl  (cytosol)

164. 2-acyl-glycerophospho-glycerol acyltransferase (n-C14:1), EC 2.3.1.40
   ATP + H+ + tetradecenoate + 2-Acyl-sn-glycero-3-phosphoglycerol tetradec-7-enoyl → PPi + AMP + Phosphatidylglycerol ditetradec-7-enoyl  (cytosol)

165. Phospholipase A2 (phosphatidylglycerol, n-C14:1) (periplasm), EC 3.1.1.4
   H2O + Phosphatidylglycerol ditetradec-7-enoyl → H+ + tetradecenoate + 1-Acyl-sn-glycero-3-phosphoglycerol tetradec-7-enoyl  (cytosol)

166. fatty-acid-CoA ligase (tetradecenoate transport via vectoral Co-A coupling), EC 6.2.1.3
   ATP + CoA + H+ + tetradecenoate → PPi + AMP + Tetradecenoyl-CoA  (cytosol)

167. Lysophospholipase L1 (2-acylglycerophosphoglycerol, n-C14:1) (periplasm), EC 3.1.1.5
   H2O + 1-Acyl-sn-glycero-3-phosphoglycerol tetradec-7-enoyl → H+ + Glycerophosphoglycerol + tetradecenoate  (cytosol)

168. Lysophospholipase L1 (2-acylglycerophosphoethanolamine, n-C14:1) (periplasm), EC 3.1.1.5
   H2O + 1-Acyl-sn-glycero-3-phosphoethanolamine tetradec-7-enoyl → H+ + Glycerophosphoethanolamine + tetradecenoate  (cytosol)

169. Phosphatidylserine decarboxylase (n-C14:1), EC 4.1.1.65
   2 H+ + phosphatidylserine ditetradec-7-enoyl ⇌ CO2 + phosphatidylethanolamine ditetradec-7-enoyl  (cytosol)

170. CDP-diacylglycerol synthetase (n-C14:1), EC 2.7.7.41
   CTP + 1,2-ditetradec-7-enoyl-sn-glycerol 3-phosphate ⇌ PPi + CDP-1,2-ditetradec-7-enoylglycerol  (cytosol)

171. Phosphatidylserine syntase (n-C14:1), EC 2.7.8.8
   L-Serine + CDP-1,2-ditetradec-7-enoylglycerol → CMP + H+ + phosphatidylserine ditetradec-7-enoyl  (cytosol)

172. Phospholipase A2 (phosphatidate, n-C14:1) (periplasm), EC 3.1.1.4
   H2O + 1,2-ditetradec-7-enoyl-sn-glycerol 3-phosphate → H+ + tetradecenoate + 1-tetradec-7-enoyl-sn-glycerol 3-phosphate  (cytosol)

173. CDP-diacylglycerol synthetase (n-C12:0), EC 2.7.7.41
   CTP + 1,2-didodecanoyl-sn-glycerol 3-phosphate ⇌ PPi + CDP-1,2-didodecanoylglycerol  (cytosol)

174. Phosphatidylserine syntase (n-C12:0), EC 2.7.8.8
   L-Serine + CDP-1,2-didodecanoylglycerol → CMP + H+ + phosphatidylserine didodecanoyl  (cytosol)

175. Phospholipase A2 (phosphatidate, n-C12:0) (periplasm), EC 3.1.1.4
   H2O + 1,2-didodecanoyl-sn-glycerol 3-phosphate → H+ + ddca + 1-dodecanoyl-sn-glycerol 3-phosphate  (cytosol)

176. CDP-diacylglycerol synthetase (n-C18:1), EC 2.7.7.41
   CTP + 1,2-dioctadec-11-enoyl-sn-glycerol 3-phosphate ⇌ PPi + CDP-1,2-dioctadec-11-enoylglycerol  (cytosol)

177. Phosphatidylserine syntase (n-C18:1), EC 2.7.8.8
   L-Serine + CDP-1,2-dioctadec-11-enoylglycerol → CMP + H+ + phosphatidylserine dioctadec-11-enoyl  (cytosol)

178. Phospholipase A2 (phosphatidate, n-C18:1) (periplasm), EC 3.1.1.4
   H2O + 1,2-dioctadec-11-enoyl-sn-glycerol 3-phosphate → H+ + octadecenoate + 1-octadec-11-enoyl-sn-glycerol 3-phosphate  (cytosol)